glycerol degradation to butanol in Streptococcus sp. C150
Subsystem of Generated by homology with MetaCyc database (JunGeng/Microbiota-D3), a genome-scale metabolic model of Streptococcus sp. C150. It holds 5 reactions and 6 genes.

1. glyceraldehyde-3-phosphate dehydrogenase;NAD-dependent glyceraldehyde-3-phosphate dehydrogenase;NAD+-dependent glyceraldehyde-3-phosphate dehydrogenase;glyceraldehyde 3-phosphate dehydrogenase (GAPOXNPHOSPHN-RXN), EC 1.2.1.12
   D-glyceraldehyde 3-phosphate + NAD+ + phosphate <-> 3-phospho-D-glyceroyl-phosphate + NADH + H+  (system)
   Genes: WP_008535634.1 or WP_008536101.1

2. phosphoglycerate kinase;3-phosphoglycerate kinase (PHOSGLYPHOS-RXN), EC 2.7.2.3
   ATP + 3-phospho-D-glycerate <-> ADP + 3-phospho-D-glyceroyl-phosphate  (system)
   Genes: WP_008535632.1

3. enolase;phosphoglycerate enolase;phosphopyruvate hydratase (2PGADEHYDRAT-RXN), EC 4.2.1.11
   2-phospho-D-glycerate <-> phosphoenolpyruvate + H2O  (system)
   Genes: WP_002889001.1

4. pyruvate kinase (PEPDEPHOS-RXN), EC 2.7.1.40
   ADP + phosphoenolpyruvate + H+ -> ATP + pyruvate  (system)
   Genes: WP_037608823.1

5. triose phosphate isomerase;D-glyceraldehyde-3-phosphate aldose-ketose-isomerase;triosephosphate isomerase;triose-phosphate isomerase (TRIOSEPISOMERIZATION-RXN), EC 5.3.1.1
   D-glyceraldehyde 3-phosphate <-> glycerone phosphate  (system)
   Genes: WP_002887577.1